Metabolic pathways - Mesorhizobium mediterraneum (part 7 of 10)
KEGG pathway mmei01100
Organism: Mesorhizobium mediterraneum (Prokaryotes > Bacteria > Alphaproteobacteria > Mesorhizobium)
Derived from the reference map by orthology, which does not show that the pathway is active here.

## Further reactions
* Acetoacetyl-CoA <=> Acetoacetate. Succinyl-CoA + Acetoacetate <=> Succinate + Acetoacetyl-CoA (R00410, EC 2.8.3.5). Catalysed by 3-oxoacid CoA-transferase subunit B: LRP31_10050.
* Acetoacetyl-CoA <=> Acetoacetate. ATP + Acetoacetate + CoA <=> AMP + Diphosphate + Acetoacetyl-CoA (R01357, EC 6.2.1.16). Catalysed by acetoacetyl-CoA synthetase: LRP31_31750.
* Acetoacetyl-CoA <=> Acetoacetate. Acetoacetyl-CoA + Acetate <=> Acetoacetate + Acetyl-CoA (R01359, EC 2.8.3.8). Catalysed by acetate CoA/acetoacetate CoA-transferase alpha subunit: LRP31_10055.
* Acetoacetyl-CoA <=> (S)-3-Hydroxybutanoyl-CoA. (S)-3-Hydroxybutanoyl-CoA + NADP+ <=> Acetoacetyl-CoA + NADPH + H+ (R01976, EC 1.1.1.157). Catalysed by 3-hydroxybutyryl-CoA dehydrogenase: LRP31_07850.
* (S)-3-Hydroxybutanoyl-CoA <=> (R)-3-Hydroxybutanoyl-CoA (R03276, EC 5.1.2.3). Catalysed by 3-hydroxyacyl-CoA dehydrogenase / enoyl-CoA hydratase / 3-hydroxybutyryl-CoA epimerase: LRP31_32340.
* (R)-3-Hydroxybutanoyl-CoA <=> Poly-beta-hydroxybutyrate. n (R)-3-Hydroxybutanoyl-CoA <=> Poly-beta-hydroxybutyrate + n CoA (R04254, EC 2.3.1.304). Catalysed by poly[(R)-3-hydroxyalkanoate] polymerase subunit PhaC: phaC (LRP31_19310).
* Poly-beta-hydroxybutyrate <=> (R)-3-((R)-3-Hydroxybutanoyloxy)butanoate. Poly-beta-hydroxybutyrate + H2O <=> Poly[(R)-3-hydroxybutanoate]x + (R)-3-((R)-3-Hydroxybutanoyloxy)butanoate (R05118, EC 3.1.1.75). Catalysed by poly(3-hydroxybutyrate) depolymerase: LRP31_03810.
* 3-Oxopropanoate <=> beta-Alanine. L-Alanine + 3-Oxopropanoate <=> Pyruvate + beta-Alanine (R00907, EC 2.6.1.18). Catalysed by beta-alanine--pyruvate transaminase: LRP31_16830.
* 3-Oxopropanoate <=> beta-Alanine. beta-Alanine + 2-Oxoglutarate <=> 3-Oxopropanoate + L-Glutamate (R00908, EC 2.6.1.19). Catalysed by 4-aminobutyrate aminotransferase: LRP31_00245, LRP31_24395.
* Methylmalonate <=> (R)-Methylmalonyl-CoA. Methylmalonate + CoA + ATP <=> (R)-Methylmalonyl-CoA + AMP + Diphosphate (R03383, EC 6.2.1.-). Catalysed by malonyl-CoA/methylmalonyl-CoA synthetase: LRP31_03105.
* Propanoyl-CoA <=> Enzyme N6-(S-propyldihydrolipoyl)lysine. Propanoyl-CoA + Enzyme N6-(dihydrolipoyl)lysine <=> CoA + Enzyme N6-(S-propyldihydrolipoyl)lysine (R10998, EC 2.3.1.168). Catalysed by 2-oxoisovalerate dehydrogenase E2 component (dihydrolipoyl transacylase): LRP31_03935.
* 2,5-Dichloro-4-oxohex-2-enedioate <=> 2,5-Dichloro-carboxymethylenebut-2-en-4-olide. 2,5-Dichloro-carboxymethylenebut-2-en-4-olide + H2O <=> 2,5-Dichloro-4-oxohex-2-enedioate (R06835, EC 3.1.1.45). Catalysed by carboxymethylenebutenolidase: LRP31_17285, LRP31_18205.
* L-Glutamate <=> L-Glutamine. L-Glutamine + H2O <=> L-Glutamate + Ammonia (R00256, EC 3.5.1.2, 6.3.5.5). Catalysed by glutaminase: LRP31_22650; carbamoyl-phosphate synthase large subunit: carB; carbamoyl-phosphate synthase small subunit: carA; phosphoribosylformylglycinamidine synthase subunit PurQ / glutaminase: purQ.
* L-Glutamate <=> D-Glutamate (R00260, EC 5.1.1.3). Catalysed by glutamate racemase: murI (LRP31_23340).
* 2-Oxoglutarate <=> L-Glutamate. 2 L-Glutamate + NADP+ <=> L-Glutamine + 2-Oxoglutarate + NADPH + H+ (R00114, EC 1.4.1.13). Catalysed by glutamate synthase (NADPH) large chain: gltB; glutamate synthase (NADPH) small chain: LRP31_09445, LRP31_11730.
* L-Glutamate <=> (S)-1-Pyrroline-5-carboxylate. (S)-1-Pyrroline-5-carboxylate + NAD+ + 2 H2O <=> L-Glutamate + NADH + H+ (R00707, EC 1.2.1.88). Catalysed by RHH-type transcriptional regulator, proline utilization regulon repressor / proline dehydrogenase / delta 1-pyrroline-5-carboxylate dehydrogenase: putA.
* 2-Oxoglutarate <=> L-Glutamate. L-Glutamate + NAD+ + H2O <=> 2-Oxoglutarate + Ammonia + NADH + H+ (R00243, EC 1.4.1.2). Catalysed by glutamate dehydrogenase: LRP31_05400.
* Glyoxylate <=> 2-Hydroxy-3-oxopropanoate. 2 Glyoxylate <=> 2-Hydroxy-3-oxopropanoate + CO2 (R00013, EC 4.1.1.47). Catalysed by tartronate-semialdehyde synthase: gcl (LRP31_22480).
* Glyoxylate <=> Glycolate. Glycolate + NADP+ <=> Glyoxylate + NADPH + H+ (R00465, EC 1.1.1.79). Catalysed by glyoxylate/hydroxypyruvate reductase: LRP31_00415.
* (4R)-4-Hydroxy-2-oxoglutarate <=> L-erythro-4-Hydroxyglutamate. L-erythro-4-Hydroxyglutamate + 2-Oxoglutarate <=> (4R)-4-Hydroxy-2-oxoglutarate + L-Glutamate (R05052, EC 2.6.1.1). Catalysed by aspartate aminotransferase: LRP31_11885, LRP31_13215; aspartate aminotransferase: LRP31_21880; aspartate aminotransferase: LRP31_03725.
* L-erythro-4-Hydroxyglutamate <=> L-1-Pyrroline-3-hydroxy-5-carboxylate. L-1-Pyrroline-3-hydroxy-5-carboxylate + NAD+ + 2 H2O <=> L-erythro-4-Hydroxyglutamate + NADH + H+ (R04444, EC 1.2.1.88). Catalysed by RHH-type transcriptional regulator, proline utilization regulon repressor / proline dehydrogenase / delta 1-pyrroline-5-carboxylate dehydrogenase: putA.
* L-erythro-4-Hydroxyglutamate <=> L-1-Pyrroline-3-hydroxy-5-carboxylate. L-1-Pyrroline-3-hydroxy-5-carboxylate + NADP+ + 2 H2O <=> L-erythro-4-Hydroxyglutamate + NADPH + H+ (R04445, EC 1.2.1.88). Catalysed by RHH-type transcriptional regulator, proline utilization regulon repressor / proline dehydrogenase / delta 1-pyrroline-5-carboxylate dehydrogenase: putA.
* L-erythro-4-Hydroxyglutamate <=> L-4-Hydroxyglutamate semialdehyde. L-erythro-4-Hydroxyglutamate + NADH + H+ <=> L-4-Hydroxyglutamate semialdehyde + NAD+ + H2O (R05051, EC 1.2.1.88). Catalysed by RHH-type transcriptional regulator, proline utilization regulon repressor / proline dehydrogenase / delta 1-pyrroline-5-carboxylate dehydrogenase: putA.
* (4R)-4-Hydroxy-2-oxoglutarate <=> L-erythro-4-Hydroxyglutamate. D-Aspartate + (4R)-4-Hydroxy-2-oxoglutarate <=> Oxaloacetate + L-erythro-4-Hydroxyglutamate (R05053, EC 2.6.1.21). Catalysed by D-alanine transaminase: LRP31_21900.
* Glyoxylate <=> Glycolate. Glycolate + Acceptor <=> Glyoxylate + Reduced acceptor (R00476, EC 1.1.99.14). Catalysed by glycolate dehydrogenase FAD-linked subunit: LRP31_31625; glycolate dehydrogenase FAD-binding subunit: LRP31_31615; glycolate dehydrogenase iron-sulfur subunit: glcF.
* Pyridoxine <=> Pyridoxine phosphate. ATP + Pyridoxine <=> ADP + Pyridoxine phosphate (R01909, EC 2.7.1.35). Catalysed by pyridoxine kinase: pdxY (LRP31_05310).
* Hydroxypyruvate <=> 2-Hydroxy-3-oxopropanoate (R01394, EC 5.3.1.22). Catalysed by hydroxypyruvate isomerase: hyi (LRP31_22475).
* Glycine <=> L-2-Amino-3-oxobutanoic acid. Acetyl-CoA + Glycine <=> CoA + L-2-Amino-3-oxobutanoic acid (R00371, EC 2.3.1.29). Catalysed by glycine C-acetyltransferase: LRP31_24555.
* Glycine <=> L-Threonine. L-Threonine <=> Glycine + Acetaldehyde (R00751, EC 4.1.2.48). Catalysed by threonine aldolase: LRP31_11720.
* L-Threonine <=> L-2-Amino-3-oxobutanoic acid. L-Threonine + NAD+ <=> L-2-Amino-3-oxobutanoic acid + NADH + H+ (R01465, EC 1.1.1.103). Catalysed by threonine 3-dehydrogenase: tdh (LRP31_10845), tdh (LRP31_24550).
* alpha-Aminopropiononitrile <=> Alanine. alpha-Aminopropiononitrile + 2 H2O <=> Alanine + Ammonia (R03542, EC 3.5.5.1). Catalysed by nitrilase: LRP31_00470.
* gamma-Amino-gamma-cyanobutanoate <=> Glutamate. gamma-Amino-gamma-cyanobutanoate + 2 H2O <=> Glutamate + Ammonia (R01887, EC 3.5.5.1). Catalysed by nitrilase: LRP31_00470.
* Pyruvate <=> (S)-Lactate. (S)-Lactate + 2 Ferricytochrome c <=> Pyruvate + 2 Ferrocytochrome c + 2 H+ (R00196, EC 1.1.2.3). Catalysed by L-lactate dehydrogenase (cytochrome): LRP31_31640, LRP31_31880.
* Acetate <=> Acetyl adenylate. ATP + Acetate <=> Diphosphate + Acetyl adenylate (R00316, EC 6.2.1.1). Catalysed by acetyl-CoA synthetase: acs.
* Acetyl adenylate <=> Acetyl-CoA. Acetyl adenylate + CoA <=> AMP + Acetyl-CoA (R00236, EC 6.2.1.1). Catalysed by acetyl-CoA synthetase: acs.
* Acetaldehyde <=> Acetate. Acetaldehyde + NAD+ + H2O <=> Acetate + NADH + H+ (R00710, EC 1.2.1.3). Catalysed by aldehyde dehydrogenase (NAD+): LRP31_03035, LRP31_29620, LRP31_29870.
* Acetaldehyde <=> Acetate. Acetaldehyde + NADP+ + H2O <=> Acetate + NADPH + H+ (R00711, EC 1.2.1.-). Catalysed by aldehyde dehydrogenase: LRP31_13710.
* Methylphosphonate <=> alpha-D-Ribose 1-methylphosphonate 5-triphosphate. ATP + Methylphosphonate <=> alpha-D-Ribose 1-methylphosphonate 5-triphosphate + Adenine (R10185, EC 2.7.8.37). Catalysed by alpha-D-ribose 1-methylphosphonate 5-triphosphate synthase subunit PhnL: phnL (LRP31_08445); alpha-D-ribose 1-methylphosphonate 5-triphosphate synthase subunit PhnI: LRP31_08460; alpha-D-ribose 1-methylphosphonate 5-triphosphate synthase subunit PhnH: phnH (LRP31_08465); alpha-D-ribose 1-methylphosphonate 5-triphosphate synthase subunit PhnG: phnG (LRP31_08470).
* alpha-D-Ribose 1-methylphosphonate 5-triphosphate <=> alpha-D-Ribose 1-methylphosphonate 5-phosphate. alpha-D-Ribose 1-methylphosphonate 5-triphosphate + H2O <=> alpha-D-Ribose 1-methylphosphonate 5-phosphate + Diphosphate (R10186, EC 3.6.1.63). Catalysed by alpha-D-ribose 1-methylphosphonate 5-triphosphate diphosphatase: LRP31_02265.
* alpha-D-Ribose 1-methylphosphonate 5-phosphate <=> alpha-D-Ribose 1,2-cyclic phosphate 5-phosphate. alpha-D-Ribose 1-methylphosphonate 5-phosphate + S-Adenosyl-L-methionine + Reduced acceptor <=> alpha-D-Ribose 1,2-cyclic phosphate 5-phosphate + Methane + L-Methionine + 5'-Deoxyadenosine + Acceptor (R10204, EC 4.7.1.1). Catalysed by alpha-D-ribose 1-methylphosphonate 5-phosphate C-P lyase: LRP31_08455.
* alpha-D-Ribose 1,2-cyclic phosphate 5-phosphate <=> D-Ribose 1,5-bisphosphate. alpha-D-Ribose 1,2-cyclic phosphate 5-phosphate + H2O <=> D-Ribose 1,5-bisphosphate (R10205, EC 3.1.4.55). Catalysed by phosphoribosyl 1,2-cyclic phosphate phosphodiesterase: LRP31_21800.
* D-Ribose 1,5-bisphosphate <=> 5-Phospho-alpha-D-ribose 1-diphosphate. D-Ribose 1,5-bisphosphate + ATP <=> 5-Phospho-alpha-D-ribose 1-diphosphate + ADP (R06836, EC 2.7.4.23). Catalysed by ribose 1,5-bisphosphokinase: phnN (LRP31_02270).
* (S)-Lactate <=> Lactoyl-CoA. Lactoyl-CoA + Propanoate <=> (S)-Lactate + Propanoyl-CoA (R01449, EC 2.8.3.1). Catalysed by propionate CoA-transferase: LRP31_11655.
* Pyruvate <=> (R)-Lactate. (R)-Lactate + 2 Ferricytochrome c <=> Pyruvate + 2 Ferrocytochrome c + 2 H+ (R00197, EC 1.1.2.4). Catalysed by D-lactate dehydrogenase (cytochrome): LRP31_17310.
* Acetyl phosphate <=> Acetate. Acetyl phosphate + H2O <=> Acetate + Orthophosphate (R00317, EC 3.6.1.7). Catalysed by acylphosphatase: LRP31_14565.
* Pyruvate <=> Acetyl-CoA. Pyruvate + CoA + NAD+ <=> Acetyl-CoA + CO2 + NADH + H+ (R00209, EC 1.2.1.104). Catalysed by pyruvate dehydrogenase E1 component subunit alpha: pdhA (LRP31_21980); pyruvate dehydrogenase E1 component subunit beta: LRP31_21975; dihydrolipoyl dehydrogenase: lpdA; pyruvate dehydrogenase E2 component (dihydrolipoyllysine-residue acetyltransferase): LRP31_21970.
* Pyruvate <=> L-Cysteine. L-Cysteine + H2O <=> Hydrogen sulfide + Pyruvate + Ammonia (R00782, EC 4.4.1.1, 4.4.1.13). Catalysed by cystathionine gamma-lyase: LRP31_03760, LRP31_17050; cysteine-S-conjugate beta-lyase: LRP31_25220.
* L-Cystine <=> Thiocysteine. L-Cystine + H2O <=> Pyruvate + Ammonia + Thiocysteine (R02408, EC 4.4.1.1, 4.4.1.13). Catalysed by cystathionine gamma-lyase: LRP31_03760, LRP31_17050; cysteine-S-conjugate beta-lyase: LRP31_25220.
* L-Cysteate <=> 3-Sulfopyruvate. L-Cysteate + 2-Oxoglutarate <=> 3-Sulfopyruvate + L-Glutamate (R02433, EC 2.6.1.1). Catalysed by aspartate aminotransferase: LRP31_11885, LRP31_13215; aspartate aminotransferase: LRP31_21880; aspartate aminotransferase: LRP31_03725.
* Pyruvate <=> D-Alanine. D-Alanine + 2-Oxoglutarate <=> Pyruvate + D-Glutamate (R01148, EC 2.6.1.21). Catalysed by D-alanine transaminase: LRP31_21900.
* D-Alanine <=> D-Alanyl-D-alanine. ATP + 2 D-Alanine <=> ADP + Orthophosphate + D-Alanyl-D-alanine (R01150, EC 6.3.2.4). Catalysed by D-alanine-D-alanine ligase: LRP31_02310, LRP31_17115.
* Pyruvate <=> D-Alanine. D-Amino acid + Pyruvate <=> 2-Oxo acid + D-Alanine (R01344, EC 2.6.1.21). Catalysed by D-alanine transaminase: LRP31_21900.
* Pyruvate <=> Mercaptopyruvate. Mercaptopyruvate + Thioredoxin <=> Hydrogen sulfide + Pyruvate + Thioredoxin disulfide (R03105, EC 2.8.1.2). Catalysed by thiosulfate/3-mercaptopyruvate sulfurtransferase: sseA (LRP31_22080).
* L-Cysteine <=> D-Cysteine (R00903, EC 5.1.1.10). Catalysed by amino-acid racemase: LRP31_05530.
* Pyruvate <=> Acetate. Pyruvate + Ubiquinone + H2O <=> Acetate + Ubiquinol + CO2 (R03145, EC 1.2.5.1). Catalysed by pyruvate dehydrogenase (quinone): LRP31_27330.
* 3-Sulfinylpyruvate <=> 3-Sulfino-L-alanine. 3-Sulfino-L-alanine + 2-Oxoglutarate <=> 3-Sulfinylpyruvate + L-Glutamate (R02619, EC 2.6.1.1). Catalysed by aspartate aminotransferase: LRP31_11885, LRP31_13215; aspartate aminotransferase: LRP31_21880; aspartate aminotransferase: LRP31_03725.
* L-Cysteine + [Enzyme]-cysteine <=> [Enzyme]-S-sulfanylcysteine. [Enzyme]-cysteine + L-Cysteine <=> [Enzyme]-S-sulfanylcysteine + L-Alanine (R07460, EC 2.8.1.7). Catalysed by cysteine desulfurase: LRP31_02330, nifS (LRP31_09690), LRP31_23420.
* Mercaptopyruvate <=> L-Cysteine. L-Cysteine + 2-Oxoglutarate <=> Mercaptopyruvate + Glutamate (R00896, EC 2.6.1.1). Catalysed by aspartate aminotransferase: LRP31_11885, LRP31_13215; aspartate aminotransferase: LRP31_21880; aspartate aminotransferase: LRP31_03725.
* Phosphoenolpyruvate <=> Pyruvate. Nucleoside triphosphate + Pyruvate <=> NDP + Phosphoenolpyruvate (R02320, EC 2.7.1.40). Catalysed by pyruvate kinase: pyk.
* Oxaloacetate <=> L-Aspartate. L-Aspartate + H2O + Oxygen <=> Oxaloacetate + Ammonia + Hydrogen peroxide (R00357, EC 1.4.3.16). Catalysed by L-aspartate oxidase: LRP31_10930.
* Glyoxylate <=> Glycolate. Glycolate + NAD+ <=> Glyoxylate + NADH + H+ (R00717, EC 1.1.1.26). Catalysed by glyoxylate reductase: LRP31_00065.
* 2-Oxoglutarate <=> Succinyl-CoA. 2-Oxoglutarate + CoA + NAD+ <=> Succinyl-CoA + CO2 + NADH + H+ (R08549, EC 1.2.1.105). Catalysed by 2-oxoglutarate dehydrogenase E1 component: LRP31_04480; dihydrolipoyl dehydrogenase: lpdA; 2-oxoglutarate dehydrogenase E2 component (dihydrolipoamide succinyltransferase): odhB.
* D-Glutamate <=> D-Glutamine. D-Glutamine + H2O <=> D-Glutamate + Ammonia (R01579, EC 3.5.1.2). Catalysed by glutaminase: LRP31_22650; phosphoribosylformylglycinamidine synthase subunit PurQ / glutaminase: purQ.
* L-Glutamine <=> D-Glutamine (R00579, EC 5.1.1.10). Catalysed by amino-acid racemase: LRP31_05530.
* Long-chain acyl-[acyl-carrier protein] <=> 5'-Methylthioadenosine. Acyl-[acyl-carrier protein] + S-Adenosyl-L-methionine <=> Acyl-carrier protein + 5'-Methylthioadenosine + N-Acyl-L-homoserine lactone (R08940, EC 2.3.1.184). Catalysed by acyl homoserine lactone synthase: LRP31_10960, LRP31_34695.
* Succinate semialdehyde <=> 2,4-Dihydroxyhept-2-enedioate. Succinate semialdehyde + Pyruvate <=> 2,4-Dihydroxyhept-2-enedioate (R01647, EC 4.1.2.52). Catalysed by 4-hydroxy-2-oxoheptanedioate aldolase: LRP31_23130, LRP31_30715.
* 2-Hydroxy-6-oxoocta-2,4,7-trienoate <=> 3-Vinylcatechol. 3-Vinylcatechol + Oxygen <=> 2-Hydroxy-6-oxoocta-2,4,7-trienoate (R05404, EC 1.13.11.2). Catalysed by catechol 2,3-dioxygenase: LRP31_23120.
* 2-Hydroxy-2,4-pentadienoate <=> 2-Hydroxy-6-oxo-octa-2,4-dienoate. 2-Hydroxy-6-oxo-octa-2,4-dienoate + H2O <=> 2-Hydroxy-2,4-pentadienoate + Propanoate (R05366, EC 3.7.1.-). Catalysed by 2-hydroxy-6-oxo-octa-2,4-dienoate hydrolase: LRP31_10235.
* 2-Methylpropanoyl-CoA <=> 2-Methylprop-2-enoyl-CoA. 2-Methylpropanoyl-CoA + Acceptor <=> 2-Methylprop-2-enoyl-CoA + Reduced acceptor (R02661, EC 1.3.8.7). Catalysed by acyl-CoA dehydrogenase: LRP31_00555, LRP31_01845, LRP31_30835.
* 2-Methylprop-2-enoyl-CoA <=> (S)-3-Hydroxyisobutyryl-CoA. 2-Methylprop-2-enoyl-CoA + H2O <=> (S)-3-Hydroxyisobutyryl-CoA (R04224, EC 4.2.1.17). Catalysed by enoyl-CoA hydratase: LRP31_32510; 3-hydroxyacyl-CoA dehydrogenase / enoyl-CoA hydratase / 3-hydroxybutyryl-CoA epimerase: LRP31_32340.
* (S)-3-Hydroxyisobutyrate <=> (S)-Methylmalonate semialdehyde. (S)-3-Hydroxyisobutyrate + NAD+ <=> (S)-Methylmalonate semialdehyde + NADH + H+ (R05066, EC 1.1.1.31). Catalysed by 3-hydroxyisobutyrate dehydrogenase: mmsB (LRP31_18305), LRP31_21220.
* (S)-Methylmalonate semialdehyde <=> Propanoyl-CoA. (S)-Methylmalonate semialdehyde + CoA + NAD+ <=> Propanoyl-CoA + CO2 + NADH + H+ (R00935, EC 1.2.1.27). Catalysed by malonate-semialdehyde dehydrogenase (acetylating) / methylmalonate-semialdehyde dehydrogenase: LRP31_05780.
* (S)-Methylmalonate semialdehyde <=> Methylmalonate. (S)-Methylmalonate semialdehyde + NAD+ + H2O <=> Methylmalonate + NADH + H+ (R03869, EC 1.2.1.3). Catalysed by aldehyde dehydrogenase (NAD+): LRP31_03035, LRP31_29620, LRP31_29870.
* (S)-Methylmalonate semialdehyde <=> L-3-Aminoisobutanoate. L-Alanine + (S)-Methylmalonate semialdehyde <=> Pyruvate + L-3-Aminoisobutanoate (R04187, EC 2.6.1.18). Catalysed by beta-alanine--pyruvate transaminase: LRP31_16830.
* 2-Methylpropanoyl-CoA <=> [Dihydrolipoyllysine-residue (2-methylpropanoyl)transferase] S-(2-methylpropanoyl)dihydrolipoyllysine. 2-Methylpropanoyl-CoA + Enzyme N6-(dihydrolipoyl)lysine <=> CoA + [Dihydrolipoyllysine-residue (2-methylpropanoyl)transferase] S-(2-methylpropanoyl)dihydrolipoyllysine (R02662, EC 2.3.1.168). Catalysed by 2-oxoisovalerate dehydrogenase E2 component (dihydrolipoyl transacylase): LRP31_03935.
* D-Phenylalanine <=> Phenylpyruvate. D-Phenylalanine + H2O + Quinone <=> Phenylpyruvate + Ammonia + Hydroquinone (R01374, EC 1.4.5.1). Catalysed by D-amino-acid dehydrogenase: LRP31_03700, LRP31_05770, LRP31_32125.
* Phenylpyruvate <=> 2-Hydroxyphenylacetate. Phenylpyruvate + Oxygen <=> 2-Hydroxyphenylacetate + CO2 (R01372, EC 1.13.11.27). Catalysed by 4-hydroxyphenylpyruvate dioxygenase: hppD.
* D-Phenylalanine <=> Phenylpyruvate. D-Phenylalanine + 2-Oxoglutarate <=> Phenylpyruvate + D-Glutamate (R01582, EC 2.6.1.21). Catalysed by D-alanine transaminase: LRP31_21900.
* 2-Phenylacetamide <=> Phenylacetic acid. 2-Phenylacetamide + H2O <=> Phenylacetic acid + Ammonia (R02540, EC 3.5.1.4). Catalysed by amidase: LRP31_00860, LRP31_02440, LRP31_04005, LRP31_05150, LRP31_08835, LRP31_11925, LRP31_15875.
* 2,5-Dihydroxybenzoate <=> Maleylpyruvate. 2,5-Dihydroxybenzoate + Oxygen <=> Maleylpyruvate (R02656, EC 1.13.11.4). Catalysed by gentisate 1,2-dioxygenase: LRP31_23295.
* 3-Fumarylpyruvate <=> Fumarate + Pyruvate. 3-Fumarylpyruvate + H2O <=> Fumarate + Pyruvate (R01085, EC 3.7.1.20). Catalysed by fumarylpyruvate hydrolase: LRP31_29590.
* L-Phenylalanine <=> N-Acetyl-L-phenylalanine. Acetyl-CoA + L-Phenylalanine <=> CoA + N-Acetyl-L-phenylalanine (R00693, EC 2.3.1.53). Catalysed by L-phenylalanine/L-methionine N-acetyltransferase: LRP31_31390.
* L-Phenylalanine <=> 2-Phenylacetamide. L-Phenylalanine + Oxygen <=> 2-Phenylacetamide + CO2 (R00698, EC 1.11.1.21). Catalysed by catalase-peroxidase: katG (LRP31_31540).
* L-Phenylalanine <=> Phenethylamine. L-Phenylalanine <=> Phenethylamine + CO2 (R00699, EC 4.1.1.28). Catalysed by aromatic-L-amino-acid/L-tryptophan decarboxylase: LRP31_20090.
* L-Phenylalanine <=> L-Tyrosine. Tetrahydrobiopterin + L-Phenylalanine + Oxygen <=> Dihydrobiopterin + L-Tyrosine + H2O (R01795, EC 1.14.16.1). Catalysed by phenylalanine-4-hydroxylase: phhA (LRP31_02475).
* Mandelonitrile <=> Prunasin. Prunasin + H2O <=> Mandelonitrile + D-Glucose (R02558, EC 3.2.1.21). Catalysed by beta-glucosidase: LRP31_28125, LRP31_28150.
* Prunasin <=> Amygdalin. Prunasin + D-Glucose <=> Amygdalin + H2O (R02985, EC 3.2.1.21). Catalysed by beta-glucosidase: LRP31_28125, LRP31_28150.
* Quercetin <=> Isoquercitrin. Isoquercitrin + H2O <=> Quercetin + beta-D-Glucose (R13065, EC 3.2.1.21). Catalysed by beta-glucosidase: LRP31_28125, LRP31_28150.
* 4-Coumaryl alcohol <=> p-Hydroxyphenyl lignin (R04007, EC 1.11.1.21). Catalysed by catalase-peroxidase: katG.
* Coniferyl alcohol <=> Guaiacyl lignin (R02596, EC 1.11.1.21). Catalysed by catalase-peroxidase: katG.
* Sinapyl alcohol <=> Syringyl lignin (R03919, EC 1.11.1.21). Catalysed by catalase-peroxidase: katG.
* Itaconate <=> Itaconyl-CoA. ATP + Itaconate + CoA <=> ADP + Orthophosphate + Itaconyl-CoA (R02404, EC 6.2.1.5). Catalysed by succinyl-CoA synthetase alpha subunit: sucD; succinyl-CoA synthetase beta subunit: sucC.
* 2-Deoxy-5-keto-D-gluconic acid 6-phosphate <=> 2-Deoxy-5-keto-D-gluconic acid. 2-Deoxy-5-keto-D-gluconic acid + ATP <=> 2-Deoxy-5-keto-D-gluconic acid 6-phosphate + ADP (R05661, EC 2.7.1.92). Catalysed by 5-dehydro-2-deoxygluconokinase: iolC (LRP31_02235).
* D-Fructose 6-phosphate <=> D-Fructose 1,6-bisphosphate. Diphosphate + D-Fructose 6-phosphate <=> Orthophosphate + D-Fructose 1,6-bisphosphate (R00764, EC 2.7.1.90). Catalysed by ATP-dependent phosphofructokinase / diphosphate-dependent phosphofructokinase: LRP31_01785.
* D-Ribulose 5-phosphate <=> D-Ribulose. ATP + D-Ribulose <=> ADP + D-Ribulose 5-phosphate (R01526, EC 2.7.1.16, 2.7.1.47). Catalysed by L-ribulokinase: LRP31_31250; D-ribulokinase: LRP31_02755; D-ribulokinase: LRP31_08250.
* GTP <=> GMP. GTP + H2O <=> GMP + Diphosphate (R00426, EC 3.6.1.9). Catalysed by nucleoside triphosphate diphosphatase: mazG.
* GTP <=> Guanosine 3'-diphosphate 5'-triphosphate. ATP + GTP <=> AMP + Guanosine 3'-diphosphate 5'-triphosphate (R00429, EC 2.7.6.5). Catalysed by GTP diphosphokinase / guanosine-3',5'-bis(diphosphate) 3'-diphosphatase: LRP31_26450.
* Guanosine 3'-diphosphate 5'-triphosphate <=> Guanosine 3',5'-bis(diphosphate). Guanosine 3'-diphosphate 5'-triphosphate + H2O <=> Guanosine 3',5'-bis(diphosphate) + Orthophosphate (R03409, EC 3.6.1.11, 3.6.1.40). Catalysed by exopolyphosphatase / guanosine-5'-triphosphate,3'-diphosphate pyrophosphatase: LRP31_24315, ppx (LRP31_25170).
* Guanosine 3',5'-bis(diphosphate) <=> GDP. Guanosine 3',5'-bis(diphosphate) + H2O <=> GDP + Diphosphate (R00336, EC 3.1.7.2). Catalysed by GTP diphosphokinase / guanosine-3',5'-bis(diphosphate) 3'-diphosphatase: LRP31_26450.
* GDP <=> GTP. GTP + Pyruvate <=> GDP + Phosphoenolpyruvate (R00430, EC 2.7.1.40). Catalysed by pyruvate kinase: pyk.
* GTP <=> 3',5'-Cyclic GMP. GTP <=> 3',5'-Cyclic GMP + Diphosphate (R00434, EC 4.6.1.1). Catalysed by adenylate cyclase: LRP31_02570, LRP31_03390, LRP31_03405, LRP31_07845, LRP31_12105, LRP31_15345, LRP31_15440, LRP31_24735, LRP31_31350, LRP31_34445.
* Guanine <=> GMP. GMP + Diphosphate <=> Guanine + 5-Phospho-alpha-D-ribose 1-diphosphate (R01229, EC 2.4.2.22, 2.4.2.8). Catalysed by hypoxanthine phosphoribosyltransferase: hpt (LRP31_07740); xanthine phosphoribosyltransferase: gpt (LRP31_22945).
* Xanthine <=> Xanthosine 5'-phosphate. Xanthosine 5'-phosphate + Diphosphate <=> Xanthine + 5-Phospho-alpha-D-ribose 1-diphosphate (R02142, EC 2.4.2.22, 2.4.2.8). Catalysed by hypoxanthine phosphoribosyltransferase: hpt; xanthine phosphoribosyltransferase: gpt.
* Xanthosine 5'-phosphate <=> Xanthosine. Xanthosine 5'-phosphate + H2O <=> Xanthosine + Orthophosphate (R02719, EC 3.1.3.5). Catalysed by 5'/3'-nucleotidase: surE; 5'-nucleotidase / UDP-sugar diphosphatase: LRP31_11775.
* Xanthosine <=> Xanthine. Xanthosine + Orthophosphate <=> Xanthine + alpha-D-Ribose 1-phosphate (R02297, EC 2.4.2.1). Catalysed by purine-nucleoside phosphorylase: LRP31_11315; purine-nucleoside phosphorylase: LRP31_19880.
* dGTP <=> dGMP. dGTP + H2O <=> dGMP + Diphosphate (R01855, EC 3.6.1.-). Catalysed by XTP/dITP diphosphohydrolase: rdgB (LRP31_03560).
* dGTP <=> Deoxyguanosine. dGTP + H2O <=> Deoxyguanosine + Triphosphate (R01856, EC 3.1.5.1). Catalysed by dGTPase: LRP31_18960.
* Deoxyguanosine <=> dGMP. dGMP + H2O <=> Deoxyguanosine + Orthophosphate (R01968, EC 3.1.3.5, 3.1.3.89). Catalysed by 5'/3'-nucleotidase: surE; 5'-nucleotidase: LRP31_26350; 5'-nucleotidase / UDP-sugar diphosphatase: LRP31_11775.
* Deoxyguanosine <=> Guanine. Deoxyguanosine + Orthophosphate <=> Guanine + 2-Deoxy-D-ribose 1-phosphate (R01969, EC 2.4.2.1). Catalysed by purine-nucleoside phosphorylase: LRP31_11315; purine-nucleoside phosphorylase: LRP31_19880.
* Dihydrofolate <=> Folate. Dihydrofolate + NAD+ <=> Folate + NADH + H+ (R02235, EC 1.5.1.3). Catalysed by dihydrofolate reductase: LRP31_17400.
* Folate <=> Tetrahydrofolate. Tetrahydrofolate + 2 NAD+ <=> Folate + 2 NADH + 2 H+ (R00937, EC 1.5.1.3). Catalysed by dihydrofolate reductase: LRP31_17400.
* Tetrahydrofolate <=> 10-Formyltetrahydrofolate. 10-Formyltetrahydrofolate + H2O <=> Formate + Tetrahydrofolate (R00944, EC 3.5.1.10). Catalysed by formyltetrahydrofolate deformylase: purU (LRP31_16490).
* Folinic acid <=> 5,10-Methenyltetrahydrofolate. ATP + Folinic acid + H+ <=> ADP + Orthophosphate + 5,10-Methenyltetrahydrofolate (R02301, EC 6.3.3.2). Catalysed by 5-formyltetrahydrofolate cyclo-ligase: LRP31_05915, LRP31_22040.
* Tetrahydrofolate <=> 10-Formyltetrahydrofolate. L-Methionyl-tRNA + 10-Formyltetrahydrofolate <=> Tetrahydrofolate + N-Formylmethionyl-tRNA (R03940, EC 2.1.2.9). Catalysed by methionyl-tRNA formyltransferase: fmt (LRP31_02545).
* Tetrahydrofolate <=> 5,10-Methenyltetrahydrofolate. 5'-Phosphoribosylglycinamide + 5,10-Methenyltetrahydrofolate + H2O <=> 5'-Phosphoribosyl-N-formylglycinamide + Tetrahydrofolate (R04326, EC 2.1.2.2). Catalysed by phosphoribosylglycinamide formyltransferase 1: purN.
* Folate <=> Tetrahydrofolate. Tetrahydrofolate + 2 NADP+ <=> Folate + 2 NADPH + 2 H+ (R00940, EC 1.5.1.3). Catalysed by dihydrofolate reductase: LRP31_17400.
* Dihydrofolate <=> Folate. Dihydrofolate + NADP+ <=> Folate + NADPH + H+ (R02236, EC 1.5.1.3). Catalysed by dihydrofolate reductase: LRP31_17400.
* L-Methionine <=> Methanethiol. O-Acetyl-L-homoserine + Methanethiol <=> L-Methionine + Acetate (R00651, EC 2.5.1.49). Catalysed by O-acetylhomoserine (thiol)-lyase: LRP31_23845.
* Thiosulfate <=> Sulfite. Thiosulfate + Cyanide ion <=> Sulfite + Thiocyanate (R01931, EC 2.8.1.1). Catalysed by thiosulfate/3-mercaptopyruvate sulfurtransferase: sseA.
* AMP <=> Adenine. AMP + H2O <=> Adenine + D-Ribose 5-phosphate (R00182, EC 3.2.2.4). Catalysed by AMP nucleosidase: LRP31_26610.
* Adenosine <=> Adenine. Adenosine + Orthophosphate <=> Adenine + alpha-D-Ribose 1-phosphate (R01561, EC 2.4.2.1). Catalysed by purine-nucleoside phosphorylase: LRP31_11315; purine-nucleoside phosphorylase: LRP31_19880; purine-nucleoside/S-methyl-5'-thioadenosine phosphorylase / adenosine deaminase: pgeF.
* AMP <=> Adenine. AMP + Diphosphate <=> Adenine + 5-Phospho-alpha-D-ribose 1-diphosphate (R00190, EC 2.4.2.7). Catalysed by adenine phosphoribosyltransferase: LRP31_12755.
* ATP <=> AMP. ATP + H2O <=> AMP + Diphosphate (R00087, EC 3.6.1.9). Catalysed by nucleoside triphosphate diphosphatase: mazG.
* ATP <=> 3',5'-Cyclic AMP. ATP <=> 3',5'-Cyclic AMP + Diphosphate (R00089, EC 4.6.1.1). Catalysed by adenylate cyclase: LRP31_02570, LRP31_03390, LRP31_03405, LRP31_07845, LRP31_12105, LRP31_15345, LRP31_15440, LRP31_24735, LRP31_31350, LRP31_34445.
* dATP <=> dADP. dATP + Pyruvate <=> dADP + Phosphoenolpyruvate (R01138, EC 2.7.1.40). Catalysed by pyruvate kinase: pyk.
* dADP <=> dAMP. ATP + dAMP <=> ADP + dADP (R01547, EC 2.7.4.3). Catalysed by adenylate kinase: LRP31_22215.
* dAMP <=> Deoxyadenosine. dAMP + H2O <=> Deoxyadenosine + Orthophosphate (R02088, EC 3.1.3.5, 3.1.3.89). Catalysed by 5'/3'-nucleotidase: surE; 5'-nucleotidase: LRP31_26350; 5'-nucleotidase / UDP-sugar diphosphatase: LRP31_11775.
* Deoxyadenosine <=> Deoxyinosine. Deoxyadenosine + H2O <=> Deoxyinosine + Ammonia (R02556, EC 3.5.4.4). Catalysed by adenosine deaminase: LRP31_11335.
* Deoxyadenosine <=> Adenine. Deoxyadenosine + Orthophosphate <=> Adenine + 2-Deoxy-D-ribose 1-phosphate (R02557, EC 2.4.2.1). Catalysed by purine-nucleoside phosphorylase: LRP31_11315; purine-nucleoside phosphorylase: LRP31_19880.
